Path2Models BMID000000140694: Glycine, serine and threonine metabolism
Organism: Gemmatimonas aurantiaca (strain T-27 / DSM 14586 / JCM 11422 / NBRC 100505)
39 reactions and 60 genes.
The model assigns no subsystems; reactions are grouped by the KEGG pathway of their KEGG reaction, so a group may be only a fragment of its pathway. Arrows are two-way because the pipeline did not curate directions.

reaction | equation | compartment | EC | gene rule | PMID
MNXR1363_i: L-serine hydro-lyase (adding homocysteine; L-cystathionine-forming) | H2O + L-cystathionine dizwitterion ⇌ homocysteine zwitterion + L-serine | intracellular | 4.2.1.22 | GAU_3907 or MetaCyc_GI3W_3961_MONOMER | -
MNXR949_i: Trimethylaminoacetate:L-homosysteine S-methyltransferase | homocysteine zwitterion + betaine ⇌ N,N-dimethylglycine zwitterion + L-methionine zwitterion | intracellular | 2.1.1.5 | GAU_0558 or GAU_0559 | -
MNXR5465_i: L-Serine:glyoxylate aminotransferase | L-serine + glyoxylate ⇌ glycine + 3-hydroxypyruvate | intracellular | 2.6.1.45 | GAU_3795 or GAU_1295 or MetaCyc_GI3W_3848_MONOMER | -
MNXR5056_i: L-Allothreonine acetaldehyde-lyase | glycine + acetaldehyde ⇌ L-allothreonine zwitterion | intracellular | 4.1.2.48, 4.1.2.49, 4.1.2.5 | GAU_1110 | -
MNXR2619_i: 5,10-Methylenetetrahydrofolate:glycine hydroxymethyltransferase | (6R)-5,10-methylenetetrahydrofolate + H2O + glycine ⇌ L-serine + (6S)-5,6,7,8-tetrahydrofolate | intracellular | 2.1.2.1 | GAU_1295 or GAU_2499 or MetaCyc_GI3W_1311_MONOMER | -
MNXR4896_i: L-Serine:pyruvate aminotransferase | pyruvate + L-serine ⇌ L-alanine zwitterion + 3-hydroxypyruvate | intracellular | 2.6.1.51 | GAU_3795 | -
MNXR2769_i: D-Glycerate:NAD+ 2-oxidoreductase | H(+) + NADH(2-) + 3-hydroxypyruvate ⇌ D-glycerate + NAD(+) | intracellular | 1.1.1.26, 1.1.1.29, 1.1.1.79, 1.1.1.81 | GAU_2625 | -
MNXR3016_i: D-Glycerate:NADP+ 2-oxidoreductase | H(+) + 3-hydroxypyruvate + NADPH ⇌ D-glycerate + NADP(+) | intracellular | 1.1.1.79, 1.1.1.81, 1.1.1.92 | GAU_2625 or MetaCyc_GI3W_2676_MONOMER | -
MNXR2756_i: ATP:(R)-glycerate 3-phosphotransferase | H(+) + 3-phospho-D-glycerate + ADP ⇌ D-glycerate + ATP | intracellular | 2.7.1.31 | MetaCyc_GI3W_2676_MONOMER | -
MNXR2757_i: ATP:(R)-glycerate 2-phosphotransferase | H(+) + 2-phospho-D-glycerate + ADP ⇌ D-glycerate + ATP | intracellular | 2.7.1.165, 2.7.1.31 | MetaCyc_GI3W_2676_MONOMER | -
MNXR832_i: L-Aspartate-4-semialdehyde:NADP+ oxidoreductase (phosphorylating) | H(+) + 4-phosphonato-L-aspartic acid(2-) + NADPH ⇌ L-aspartate 4-semialdehyde + NADP(+) + phosphate | intracellular | 1.2.1.11 | GAU_1795 or MetaCyc_GI3W_1827_MONOMER | -
MNXR3044_i: L-Homoserine:NAD+ oxidoreductase | H(+) + NADH(2-) + L-aspartate 4-semialdehyde ⇌ L-homoserine zwitterion + NAD(+) | intracellular | 1.1.1.3 | GAU_1367 | -
MNXR3045_i: L-homoserine:NADP+ oxidoreductase | H(+) + L-aspartate 4-semialdehyde + NADPH ⇌ L-homoserine zwitterion + NADP(+) | intracellular | 1.1.1.3 | GAU_1367 or MetaCyc_GI3W_1386_MONOMER or MetaCyc_GI3W_2272_MONOMER | -
MNXR3047_i: ATP:L-homoserine O-phosphotransferase | H(+) + O-phosphonato-L-homoserine(2-) + ADP ⇌ ATP + L-homoserine zwitterion | intracellular | 2.7.1.39 | - | -
MNXR4184_i: 3-Phospho-D-glycerate:NAD+ 2-oxidoreductase | H(+) + NADH(2-) + 3-phospho-hydroxypyruvate ⇌ 3-phospho-D-glycerate + NAD(+) | intracellular | 1.1.1.95 | GAU_0195 or MetaCyc_GI3W_196_MONOMER | -
MNXR4195_i: 2-Phospho-D-glycerate 2,3-phosphomutase | 3-phospho-D-glycerate ⇌ 2-phospho-D-glycerate | intracellular | 5.4.2.1, 5.4.2.4 | GAU_0486 or GAU_2458 or MetaCyc_GI3W_488_MONOMER or MetaCyc_GI3W_2509_MONOMER | -
MNXR5057_i: L-threonine:NAD+ oxidoreductase | 2 H(+) + NADH(2-) + L-2-amino-3-oxobutanoate ⇌ L-threonine zwitterion + NAD(+) | intracellular | 1.1.1.103 | GAU_0657 or MetaCyc_GI3W_659_MONOMER | -
MNXR2572_i: dihydrolipoylprotein:NAD+ oxidoreductase | H(+) + NADH(2-) + lipoylprotein ⇌ dihydrolipoylprotein + NAD(+) | intracellular | 1.8.1.4 | GAU_0476 or GAU_0745 | -
MNXR55550_i: S-aminomethyldihydrolipoylprotein:(6S)-tetrahydrofolate aminomethyltransferase (ammonia-forming) | NH4(+) + dihydrolipoylprotein + (6R)-5,10-methylenetetrahydrofolate ⇌ (6S)-5,6,7,8-tetrahydrofolate + S(8)-aminomethyldihydrolipoylprotein | intracellular | 2.1.2.10 | GAU_2499 or GAU_1295 | -
MNXR55549_i: glycine:lipoylprotein oxidoreductase (decarboxylating and acceptor-aminomethylating) | CO(2) + S(8)-aminomethyldihydrolipoylprotein ⇌ glycine + lipoylprotein | intracellular | 1.4.4.2 | GAU_0763 | -
MNXR5055_i: L-threonine acetaldehyde-lyase (glycine-forming) | glycine + acetaldehyde ⇌ L-threonine zwitterion | intracellular | 4.1.2.48, 4.1.2.5 | GAU_1110 or MetaCyc_GI3W_1122_MONOMER | -
MNXR5058_i: L-threonine ammonia-lyase (2-oxobutanoate-forming) | NH4(+) + 2-oxobutanoate ⇌ L-threonine zwitterion | intracellular | 4.3.1.19 | GAU_0173 or GAU_1242 or GAU_2506 or GAU_2693 or MetaCyc_GI3W_174_MONOMER or MetaCyc_GI3W_1256_MONOMER or MetaCyc_GI3W_2557_MONOMER or MetaCyc_GI3W_2746_MONOMER | -
MNXR5064_i: O-phospho-L-homoserine phosphate-lyase (adding water;L-threonine-forming) | O-phosphonato-L-homoserine(2-) + H2O ⇌ L-threonine zwitterion + phosphate | intracellular | 4.2.3.1, 4.2.99.2 | GAU_1368 or GAU_1599 or MetaCyc_GI3W_1627_MONOMER or MetaCyc_GI3W_1387_MONOMER | -
MNXR2743_i: Acetyl-CoA:glycine C-acetyltransferase | H(+) + CoA + L-2-amino-3-oxobutanoate ⇌ acetyl-CoA(4-) + glycine | intracellular | 2.3.1.29, 2.3.1.37 | GAU_0656 or MetaCyc_GI3W_658_MONOMER | -
MNXR33777_i: Glycine:2-oxoglutarate aminotransferase | 2-oxoglutarate + glycine ⇌ glyoxylate + L-glutamate | intracellular | 2.6.1.4, 2.6.1.44 | GAU_3795 | -
MNXR32268_i: 3-Phosphoserine:2-oxoglutarate aminotransferase | 2-oxoglutarate + O-phospho-L-serine ⇌ 3-phospho-hydroxypyruvate + L-glutamate | intracellular | 2.6.1.52 | - | -
MNXR14580_i: Glycine:ferricytochrome-c oxidoreductase (deaminating) | H2O + 2 ferricytochrome c + glycine ⇌ 2 H(+) + NH4(+) + 2 ferrocytochrome c + glyoxylate | intracellular | 1.4.2.1 | GAU_3795 | -
MNXR2774_i: glycine:oxygen oxidoreductase (deaminating) | H2O + glycine + dioxygen ⇌ NH4(+) + hydrogen peroxide + glyoxylate | intracellular | 1.4.3.19, 1.4.3.3 | GAU_3795 | -
MNXR1358_i: L-cystathionine cysteine-lyase (deaminating; 2-oxobutanoate-forming) | H2O + L-cystathionine dizwitterion ⇌ NH4(+) + 2-oxobutanoate + L-cysteine zwitterion | intracellular | 4.4.1.1 | GAU_0234 or GAU_2431 or MetaCyc_GI3W_235_MONOMER | -
MNXR35532_i: L-serine hydro-lyase (adding hydrogen sulfide, L-cysteine-forming) | H2O + L-cysteine zwitterion ⇌ H(+) + L-serine + hydrogen sulfide | intracellular | 4.2.1.22, 4.4.1.1 | GAU_3907 | -
MNXR4486_i: O-phospho-L-serine phosphohydrolase | H2O + O-phospho-L-serine ⇌ L-serine + phosphate | intracellular | 3.1.3.2, 3.1.3.26, 3.1.3.3, 3.1.3.8 | GAU_0193 | -
MNXR4812_i: L-serine ammonia-lyase | NH4(+) + pyruvate ⇌ L-serine | intracellular | 4.2.1.13, 4.3.1.15, 4.3.1.17, 4.3.1.19 | GAU_0829 or GAU_0830 or GAU_0173 or GAU_1242 or GAU_2506 or GAU_2693 or MetaCyc_GI3W_837_MONOMER or MetaCyc_GI3W_838_MONOMER | -
MNXR58187_i: CDP-diacylglycerol:L-serine 3-phosphatidyltransferase | H(+) + CMP + 3-sn-phosphatidyl-L-serine ⇌ a CDP-diacylglycerol + L-serine | intracellular | 2.7.8.8 | GAU_1734 or MetaCyc_GI3W_1765_MONOMER | -
MNXR5139_i: L-serine hydro-lyase [adding 1-C-(indol-3-yl)glycerol 3-phosphate; L-tryptophan and glyceraldehyde-3-phosphate-forming] | H2O + D-glyceraldehyde 3-phosphate + L-tryptophan zwitterion ⇌ L-serine + (1S,2R)-1-C-(indol-3-yl)glycerol 3-phosphate(2-) | intracellular | 4.2.1.20 | GAU_1720 or GAU_1723 or MetaCyc_GI3W_1751_MONOMER or MetaCyc_GI3W_1754_MONOMER | -
MNXR314_i: aminoacetone:oxygen oxidoreductase(deaminating) | NH4(+) + hydrogen peroxide + methylglyoxal ⇌ ammonioacetone + H2O + dioxygen | intracellular | 1.4.3.21, 1.4.3.4 | - | -
MNXR4772_i: sarcosine:oxygen oxidoreductase (demethylating) | H2O + sarcosine + dioxygen ⇌ hydrogen peroxide + glycine + formaldehyde | intracellular | 1.5.3.1 | - | -
MNXR861_i: ATP:L-aspartate 4-phosphotransferase | ATP + L-aspartate(1-) ⇌ 4-phosphonato-L-aspartic acid(2-) + ADP | intracellular | 2.7.2.4 | GAU_1367 or GAU_1794 or MetaCyc_GI3W_1826_MONOMER | -
MNXR8729_i: L-2,4-diaminobutanoate carboxy-lyase | H(+) + L-2,4-diazaniumylbutyrate ⇌ CO(2) + propane-1,3-diamine | intracellular | 4.1.1.86 | GAU_3583 | -
MNXR7024_i: Creatine amidinohydrolase | H2O + creatine zwitterion ⇌ urea + sarcosine | intracellular | 3.5.3.3 | - | -

Genes: GAU_0486, GAU_2458, MetaCyc_GI3W_488_MONOMER, MetaCyc_GI3W_2509_MONOMER, GAU_3795, GAU_1295, MetaCyc_GI3W_3848_MONOMER, GAU_0195, MetaCyc_GI3W_196_MONOMER, GAU_3907, MetaCyc_GI3W_3961_MONOMER, GAU_0234, GAU_2431, MetaCyc_GI3W_235_MONOMER, GAU_1110, GAU_1367, GAU_1794, MetaCyc_GI3W_1826_MONOMER, GAU_0193, GAU_2499, MetaCyc_GI3W_1311_MONOMER, GAU_0173, GAU_1242, GAU_2506, GAU_2693, MetaCyc_GI3W_174_MONOMER, MetaCyc_GI3W_1256_MONOMER, MetaCyc_GI3W_2557_MONOMER, MetaCyc_GI3W_2746_MONOMER, MetaCyc_GI3W_1122_MONOMER, GAU_1368, GAU_1599, MetaCyc_GI3W_1627_MONOMER, MetaCyc_GI3W_1387_MONOMER, GAU_0657, MetaCyc_GI3W_659_MONOMER, GAU_0656, MetaCyc_GI3W_658_MONOMER, GAU_1795, MetaCyc_GI3W_1827_MONOMER, GAU_0829, GAU_0830, MetaCyc_GI3W_837_MONOMER, MetaCyc_GI3W_838_MONOMER, GAU_0763, MetaCyc_GI3W_1386_MONOMER, MetaCyc_GI3W_2272_MONOMER, GAU_2625, MetaCyc_GI3W_2676_MONOMER, GAU_0476, GAU_0745, GAU_1734, MetaCyc_GI3W_1765_MONOMER, GAU_1720, GAU_1723, MetaCyc_GI3W_1751_MONOMER, MetaCyc_GI3W_1754_MONOMER, GAU_3583, GAU_0558, GAU_0559